One subsystem of Path2Models BMID000000140781, a genome-scale metabolic model of Desulfobacterium autotrophicum (strain ATCC 43914 / DSM 3382 / HRM2): 24 reactions and 31 genes.
The model assigns no subsystems; reactions are grouped by the KEGG pathway of their KEGG reaction, so a group may be only a fragment of its pathway. Arrows are two-way because the pipeline did not curate directions.

1. R03898, EC 4.2.1.35
   H2O + citraconate(2-) ⇌ D-erythro-3-methylmalate(2-)  (intracellular)
   Genes: HRM2_18030 or HRM2_18040 or HRM2_43490 or HRM2_43500

2. (2R,3S)-3-methylmalate:NAD+ oxidoreductase, EC 1.1.1.85, 1.1.1.n5
   NADH(2-) + CO(2) + 2-oxobutanoate ⇌ D-erythro-3-methylmalate(2-) + NAD(+)  (intracellular)
   Genes: HRM2_04430

3. 3-Isopropylmalate:NAD+ oxidoreductase, EC 1.1.1.85
   H(+) + NADH(2-) + (2S)-2-isopropyl-3-oxosuccinate(2-) ⇌ NAD(+) + (2R,3S)-3-isopropylmalate(2-)  (intracellular)
   Genes: HRM2_04430 or MetaCyc_GHLR_443_MONOMER

4. 3-Isopropylmalate hydro-lyase, EC 4.2.1.33
   (2R,3S)-3-isopropylmalate(2-) ⇌ 2-isopropylmaleate(2-) + H2O  (intracellular)
   Genes: HRM2_18030 or HRM2_18040 or HRM2_43490 or HRM2_43500 or MetaCyc_GHLR_1802_MONOMER or MetaCyc_GHLR_1803_MONOMER or MetaCyc_GHLR_4346_MONOMER or MetaCyc_GHLR_4347_MONOMER

5. 2-Isopropylmalate hydro-lyase, EC 4.2.1.33
   (2S)-2-isopropylmalate(2-) ⇌ 2-isopropylmaleate(2-) + H2O  (intracellular)
   Genes: HRM2_18030 or HRM2_18040 or HRM2_43490 or HRM2_43500 or MetaCyc_GHLR_1802_MONOMER or MetaCyc_GHLR_1803_MONOMER or MetaCyc_GHLR_4346_MONOMER or MetaCyc_GHLR_4347_MONOMER

6. L-leucine:NAD+ oxidoreductase (deaminating), EC 1.4.1.9
   H(+) + NADH(2-) + NH4(+) + 4-methyl-2-oxopentanoate ⇌ L-leucine zwitterion + H2O + NAD(+)  (intracellular)
   Genes: HRM2_10750 or HRM2_24560

7. L-Leucine:2-oxoglutarate aminotransferase, EC 2.6.1.42, 2.6.1.6, 2.6.1.67
   4-methyl-2-oxopentanoate + L-glutamate ⇌ L-leucine zwitterion + 2-oxoglutarate  (intracellular)
   Genes: HRM2_10750 or HRM2_24560 or MetaCyc_GHLR_1075_MONOMER or MetaCyc_GHLR_2455_MONOMER

8. L-Valine:2-oxoglutarate aminotransferase, EC 2.6.1.42, 2.6.1.6
   3-methyl-2-oxobutanoate + L-glutamate ⇌ L-valine zwitterion + 2-oxoglutarate  (intracellular)
   Genes: HRM2_10750 or HRM2_24560 or MetaCyc_GHLR_1075_MONOMER or MetaCyc_GHLR_2455_MONOMER

9. L-Isoleucine:2-oxoglutarate aminotransferase, EC 2.6.1.42, 2.6.1.67
   2-oxoglutarate + L-isoleucine zwitterion ⇌ (S)-3-methyl-2-oxovalerate + L-glutamate  (intracellular)
   Genes: HRM2_10750 or HRM2_24560 or MetaCyc_GHLR_1075_MONOMER or MetaCyc_GHLR_2455_MONOMER

10. (R)-2,3-Dihydroxy-3-methylpentanoate hydro-lyase, EC 4.2.1.9
   H2O + (S)-3-methyl-2-oxovalerate ⇌ (2R,3R)-2,3-dihydroxy-3-methylpentanoate  (intracellular)
   Genes: HRM2_01190 or HRM2_21000 or MetaCyc_GHLR_119_MONOMER or MetaCyc_GHLR_2099_MONOMER

11. (R)-2,3-Dihydroxy-3-methylpentanoate:NADP+ oxidoreductase (isomerizing), EC 1.1.1.86
   H(+) + (R)-3-hydroxy-3-methyl-2-oxopentanoate + NADPH ⇌ (2R,3R)-2,3-dihydroxy-3-methylpentanoate + NADP(+)  (intracellular)
   Genes: HRM2_21070

12. (R)-2,3-Dihydroxy-3-methylbutanoate:NADP+ oxidoreductase (isomerizing), EC 1.1.1.86
   H(+) + 3-hydroxy-3-methyl-2-oxobutanoate + NADPH ⇌ NADP(+) + 2,3-dihydroxy-3-methylbutanoate  (intracellular)
   Genes: HRM2_21070

13. 2,3-Dihydroxy-3-methylbutanoate hydro-lyase, EC 4.2.1.9
   2,3-dihydroxy-3-methylbutanoate ⇌ H2O + 3-methyl-2-oxobutanoate  (intracellular)
   Genes: HRM2_01190 or HRM2_21000 or MetaCyc_GHLR_119_MONOMER or MetaCyc_GHLR_2099_MONOMER

14. acetyl-CoA:3-methyl-2-oxobutanoate C-acetyltransferase (thioester-hydrolysing, carboxymethyl-forming), EC 2.3.3.13, 4.1.3.12
   H2O + acetyl-CoA(4-) + 3-methyl-2-oxobutanoate ⇌ H(+) + CoA + (2S)-2-isopropylmalate(2-)  (intracellular)
   Genes: HRM2_12160 or HRM2_20960 or HRM2_20970 or MetaCyc_GHLR_1216_MONOMER or MetaCyc_GHLR_2095_MONOMER or MetaCyc_GHLR_2096_MONOMER

15. L-Valine:pyruvate aminotransferase, EC 2.6.1.66
   3-methyl-2-oxobutanoate + L-alanine zwitterion ⇌ L-valine zwitterion + pyruvate  (intracellular)
   Genes: HRM2_10750 or HRM2_24560

16. pyruvate:2-oxobutanoate acetaldehydetransferase (decarboxylating), EC 2.2.1.6, 4.1.3.18
   H(+) + 2-oxobutanoate + pyruvate ⇌ (S)-2-hydroxy-2-ethyl-3-oxobutanoate + CO(2)  (intracellular)
   Genes: HRM2_20980 or HRM2_20990 or HRM2_29030 or MetaCyc_GHLR_2097_MONOMER or MetaCyc_GHLR_2098_MONOMER or MetaCyc_GHLR_2902_MONOMER

17. (S)-2-Aceto-2-hydroxybutanoate:NADP+ oxidoreductase (isomerizing), EC 1.1.1.86, 5.4.99.3
   (S)-2-hydroxy-2-ethyl-3-oxobutanoate ⇌ (R)-3-hydroxy-3-methyl-2-oxopentanoate  (intracellular)
   Genes: HRM2_21070

18. pyruvate:pyruvate acetaldehydetransferase (decarboxylating), EC 2.2.1.6, 4.1.3.18
   H(+) + 2 pyruvate ⇌ CO(2) + 2-acetyllactate  (intracellular)
   Genes: HRM2_20980 or HRM2_20990 or HRM2_29030 or MetaCyc_GHLR_2097_MONOMER or MetaCyc_GHLR_2098_MONOMER or MetaCyc_GHLR_2902_MONOMER

19. 2-Acetolactate methylmutase, EC 1.1.1.86, 5.4.99.3
   3-hydroxy-3-methyl-2-oxobutanoate ⇌ 2-acetyllactate  (intracellular)
   Genes: HRM2_21070

20. R01652, EC 1.1.1.85
   H(+) + (2S)-2-isopropyl-3-oxosuccinate(2-) ⇌ CO(2) + 4-methyl-2-oxopentanoate  (intracellular)
   Genes: HRM2_04430

21. L-Valine:NAD+ oxidoreductase(deaminating), EC 1.4.1.23, 1.4.1.9
   H(+) + NADH(2-) + NH4(+) + 3-methyl-2-oxobutanoate ⇌ L-valine zwitterion + H2O + NAD(+)  (intracellular)
   Genes: HRM2_10750 or HRM2_24560

22. L-Isoleucine:NAD+ oxidoreductase(deaminating), EC 1.4.1.9
   H2O + L-isoleucine zwitterion + NAD(+) ⇌ H(+) + NADH(2-) + NH4(+) + (S)-3-methyl-2-oxovalerate  (intracellular)
   Genes: HRM2_10750 or HRM2_24560

23. L-threonine ammonia-lyase (2-oxobutanoate-forming), EC 4.3.1.19
   NH4(+) + 2-oxobutanoate ⇌ L-threonine zwitterion  (intracellular)

24. (R)-2-Methylmalate hydro-lyase, EC 4.2.1.35
   H2O + citraconate(2-) ⇌ D-citramalate(2-)  (intracellular)
   Genes: HRM2_18030 or HRM2_18040 or HRM2_43490 or HRM2_43500

Subsystem: Valine, leucine and isoleucine biosynthesis